gamma-resorcylate degradation II in an organism or community that the file does not name
Subsystem of MGYG000311145.gff (ParkinsonLab/ChickenGIT_modeling), a genome-scale metabolic model of an organism or community that the file does not name. It holds 3 reactions and 1 gene.

- H+ + NADH + Maleylacetate → NAD + 3-Oxoadipate in the cytosol. 3-oxoadipate:NAD+ oxidoreductase (EC 1.3.1.32), encoded by MGYG000311145_19_13905_15338.
- H+ + NADPH + Maleylacetate → NADP + 3-Oxoadipate in the cytosol. 3-oxoadipate:NADP+ oxidoreductase (EC 1.3.1.32), encoded by MGYG000311145_19_13905_15338.
- H+ + NADH + 5-Methylmaleylacetate → NAD + 2-Methyl-3-oxoadipate in the cytosol. maleylacetate reductase (EC 1.3.1.32), encoded by MGYG000311145_19_13905_15338.